Riboflavin metabolism in an organism or community that the file does not name
Subsystem of bg11-EX_photon_e127.48-EX_fe2_e6.61eminus05-EX_fe3_e6.02eminus05-no_Fe_30Context_Model (extrevaro/e-merlin), a genome-scale metabolic model of an organism or community that the file does not name. It holds 3 reactions and 3 genes.
The model file names no subsystems; reactions are grouped by the subsystem or pathway that their identifiers have in BiGG, VMH, KEGG or MetaCyc, so a group may be only a fragment of its pathway.

reaction | equation | compartment | EC | gene rule | PMID
ACP1_FMN: Acid phosphatase (FMN) | H2O + FMN C17H19N4O9P => Phosphate + Riboflavin C17H20N4O6 | cytosol | 3.1.3.102, 3.1.3.2 | SGL_RS18120 | -
GTPCII: GTP cyclohydrolase II | 3 H2O + GTP C10H12N5O14P3 => 2 H+ + Diphosphate + 2 5 Diamino 6 hydroxy 4 5 phosphoribosylamino pyrimidine C9H14N5O8P + Formate | cytosol | - | SGL_RS10240 | -
DHPPDA: Diaminohydroxyphosphoribosylaminopyrimidine deaminase | H2O + H+ + 2 5 Diamino 6 hydroxy 4 5 phosphoribosylamino pyrimidine C9H14N5O8P => Ammonium + 5-Amino-6-(5'-phosphoribosylamino)uracil | cytosol | - | SGL_RS13965 | -

Genes: SGL_RS18120, SGL_RS10240, SGL_RS13965